Generated by homology with MetaCyc database (JunGeng/Microbiota-D3): heterolactic fermentation
Organism: Akkermansia muciniphila
10 reactions and 12 genes.

- ATP + D-Glucose => ADP + D-glucose-6-phosphate + H+ in the system. glucokinase;alpha-D-glucopyranose 6-kinase;ATP:D-glucose 6-phosphotransferase;hexokinase (EC 2.7.1.1, 2.7.1.2), encoded by GOZ73_RS00565 or WP_012420135.1.
- D-glucose-6-phosphate <=> beta-D-fructofuranose 6-phosphate in the system. phosphohexose isomerase;phosphoglucose isomerase;glucose-6-phosphate isomerase;Glucose-6-phosphate isomerase;glucose 6-phosphate isomerase (EC 5.3.1.9), encoded by WP_012421002.1.
- D-glyceraldehyde 3-phosphate + NAD+ + phosphate <=> 3-phospho-D-glyceroyl-phosphate + NADH + H+ in the system. glyceraldehyde-3-phosphate dehydrogenase;NAD-dependent glyceraldehyde-3-phosphate dehydrogenase;NAD+-dependent glyceraldehyde-3-phosphate dehydrogenase;glyceraldehyde 3-phosphate dehydrogenase (EC 1.2.1.12), encoded by gap.
- ATP + 3-phospho-D-glycerate <=> ADP + 3-phospho-D-glyceroyl-phosphate in the system. phosphoglycerate kinase;3-phosphoglycerate kinase (EC 2.7.2.3), encoded by WP_012420456.1.
- ATP + beta-D-fructofuranose => ADP + beta-D-fructofuranose 6-phosphate + H+ in the system. fructokinase;ATP:D-fructose 6-phosphotransferase;manno(fructo)kinase (EC 2.7.1.4), encoded by WP_031929976.1.
- 2-phospho-D-glycerate <=> phosphoenolpyruvate + H2O in the system. enolase;phosphoglycerate enolase;phosphopyruvate hydratase (EC 4.2.1.11), encoded by WP_042448795.1 or WP_042448954.1.
- ADP + phosphoenolpyruvate + H+ => ATP + pyruvate in the system. pyruvate kinase (EC 2.7.1.40), encoded by pyk.
- NADH + H+ + pyruvate => (R)-lactate + NAD+ in the system. D-lactate dehydrogenase (EC 1.1.1.28), encoded by WP_081429110.1.
- D-ribulose 5-phosphate <=> D-xylulose 5-phosphate in the system. ribulose-phosphate 3-epimerase;ribulose phosphate 3-epimerase;pentose-5-phosphate 3-epimerase (EC 5.1.3.1), encoded by WP_012420687.1.
- acetyl-CoA + phosphate <=> acetyl phosphate + CoA in the system. phosphate acetyltransferase;phosphotransacetylase (EC 2.3.1.8), encoded by WP_012420465.1.

Genes: GOZ73_RS00565, WP_012420135.1, gap, WP_031929976.1, WP_081429110.1, WP_042448795.1, WP_042448954.1, WP_012420687.1, WP_012420456.1, WP_012420465.1, WP_012421002.1, pyk